Cardiolipin Biosynthesis CL(18:0/18:1(9Z)/18:0/18:1(9Z)) (SMP0069607, PW070620)

Organism: Mus musculus
Category: Metabolic

Summary
Cardiolipin (CL) is an important component of the inner mitochondrial membrane where it constitutes about 20% of the total lipid composition. It is essential for the optimal function of numerous enzymes that are involved in mitochondrial energy metabolism (Wikipedia). Cardiolipin biosynthesis occurs mainly in the mitochondria, but there also exists an alternative synthesis route for CDP-diacylglycerol that takes place in the endoplasmic reticulum. This second route may supplement this pathway. All membrane-localized enzymes are coloured dark green in the image. First, dihydroxyacetone phosphate (or glycerone phosphate) from glycolysis is used by the cytosolic enzyme glycerol-3-phosphate dehydrogenase [NAD(+)] to synthesize sn-glycerol 3-phosphate. Second, the mitochondrial outer membrane enzyme glycerol-3-phosphate acyltransferase esterifies an acyl-group to the sn-1 position of sn-glycerol 3-phosphate to form 1-acyl-sn-glycerol 3-phosphate (lysophosphatidic acid or LPA). Third, the enzyme 1-acyl-sn-glycerol-3-phosphate acyltransferase converts LPA into phosphatidic acid (PA or 1,2-diacyl-sn-glycerol 3-phosphate) by esterifying an acyl-group to the sn-2 position of the glycerol backbone. PA is then transferred to the inner mitochondrial membrane to continue cardiolipin synthesis. Fourth, magnesium-dependent phosphatidate cytidylyltransferase catalyzes the conversion of PA into CDP-diacylglycerol. Fifth, CDP-diacylglycerol--glycerol-3-phosphate 3-phosphatidyltransferase synthesizes phosphatidylglycerophosphate (PGP). Sixth, phosphatidylglycerophosphatase and protein-tyrosine phosphatase dephosphorylates PGP to form phosphatidylglycerol (PG). Last, cardiolipin synthase catalyzes the synthesis of cardiolipin by transferring a phosphatidyl group from a second CDP-diacylglycerol to PG. It requires a divalent metal cation cofactor.

Steps
1. NADH + Dihydroxyacetone phosphate + Hydrogen Ion => NAD + Glycerol 3-phosphate; enzyme: Glycerol-3-phosphate dehydrogenase [NAD(+)], cytoplasmic (Gpd1)
2. Stearoyl-CoA + Glycerol 3-phosphate => Coenzyme A + LPA(18:0/0:0); enzyme: Glycerol-3-phosphate acyltransferase 1, mitochondrial (Gpam)
3. LPA(18:0/0:0) + Oleoyl-CoA => Coenzyme A + PA(18:0/18:1(9Z)); enzyme: 1-acyl-sn-glycerol-3-phosphate acyltransferase epsilon (Agpat5)
4. Transport: PA(18:0/18:1(9Z)) [Mitochondrial Outer Membrane] => PA(18:0/18:1(9Z)) [Mitochondrial Inner Membrane]
5. Cytidine triphosphate + PA(18:0/18:1(9Z)) => CDP-DG(18:0/18:1(9Z)) + Pyrophosphate; enzyme: Phosphatidate cytidylyltransferase 2 (Cds2); EC 2.7.7.41
6. CDP-DG(18:0/18:1(9Z)) + Glycerol 3-phosphate => Cytidine monophosphate + PGP(18:0/18:1(9Z)); enzyme: CDP-diacylglycerol--glycerol-3-phosphate 3-phosphatidyltransferase, mitochondrial (Pgs1); EC 2.7.8.5
7. Water + PGP(18:0/18:1(9Z)) => PG(18:0/18:1(9Z)) + Phosphate; enzyme: Phosphatidylglycerophosphatase and protein-tyrosine phosphatase 1 (Ptpmt1)
8. PG(18:0/18:1(9Z)) + CDP-DG(18:0/18:1(9Z)) => Cytidine monophosphate + CL(18:0/18:1(9Z)/18:0/18:1(9Z)); enzyme: Cardiolipin synthase (CMP-forming) (Crls1)

Linked pathways
Glycolysis via Dihydroxyacetone phosphate

Proteins
Glycerol-3-phosphate acyltransferase 1, mitochondrial (Gpam, Q61586); Phosphatidylglycerophosphatase and protein-tyrosine phosphatase 1 (Ptpmt1, Q66GT5); CDP-diacylglycerol--glycerol-3-phosphate 3-phosphatidyltransferase, mitochondrial (Pgs1, Q8BHF7); Phosphatidate cytidylyltransferase 2 (Cds2, Q99L43); 1-acyl-sn-glycerol-3-phosphate acyltransferase epsilon (Agpat5, Q9D1E8); Cardiolipin synthase (CMP-forming) (Crls1, Q80ZM8); Glycerol-3-phosphate dehydrogenase [NAD(+)], cytoplasmic (Gpd1, P13707)

Metabolites
CDP-DG(18:0/18:1(9Z)); CL(18:0/18:1(9Z)/18:0/18:1(9Z)); Coenzyme A; Cytidine monophosphate; Cytidine triphosphate; Dihydroxyacetone phosphate; Glycerol 3-phosphate; Hydrogen Ion; LPA(18:0/0:0); NAD; NADH; Oleoyl-CoA; PA(18:0/18:1(9Z)); PG(18:0/18:1(9Z)); PGP(18:0/18:1(9Z)); Phosphate; Pyrophosphate; Stearoyl-CoA; Water